# Glutathione metabolism - Rhodococcus sp. WB9
KEGG pathway rhwb00480
Organism: Rhodococcus sp. WB9 (Prokaryotes > Bacteria > Actinomycetota > Rhodococcus)
The steps and any description are KEGG's general ones. This genome's genes are matched to them by orthology.
Class: Metabolism > Metabolism of other amino acids

[Reactions]
L-Glutamate => gamma-L-Glutamyl-L-cysteine. ATP + L-Glutamate + L-Cysteine <=> ADP + Orthophosphate + gamma-L-Glutamyl-L-cysteine (R00894, EC 6.3.2.2). Catalysed by glutamate---cysteine ligase: egtA (FND50_10870); glutamate---cysteine ligase / carboxylate-amine ligase: FND50_24410, FND50_29045.
5-Oxoproline => L-Glutamate. ATP + 5-Oxoproline + 2 H2O <=> ADP + Orthophosphate + L-Glutamate (R00251, EC 3.5.2.9). Catalysed by 5-oxoprolinase (ATP-hydrolysing) subunit A: FND50_04610, FND50_35685.
Glutathione => Glutathione disulfide. Hydrogen peroxide + 2 Glutathione <=> Glutathione disulfide + 2 H2O (R00274, EC 1.11.1.9). Catalysed by glutathione peroxidase: FND50_06905.
Glutathione => Cys-Gly + L-Glutamate. Glutathione + H2O <=> Cys-Gly + L-Glutamate (R00494, EC 3.4.19.13). Catalysed by gamma-glutamyltranspeptidase / glutathione hydrolase: ggt (FND50_03415), FND50_04115.
Cys-Gly => Glycine + L-Cysteine. Cys-Gly + H2O <=> L-Cysteine + Glycine (R00899, EC 3.4.11.1, 3.4.11.2). Catalysed by leucyl aminopeptidase: FND50_23720; aminopeptidase N: pepN (FND50_24880), pepN (FND50_27855).
Glutathione + L-Amino acid => (5-L-Glutamyl)-L-amino acid + Cys-Gly. Glutathione + L-Amino acid <=> Cys-Gly + (5-L-Glutamyl)-L-amino acid (R01262, EC 2.3.2.2). Catalysed by gamma-glutamyltranspeptidase / glutathione hydrolase: ggt, FND50_04115.
R-S-Glutathione => R-S-Cysteinylglycine + L-Glutamate. R-S-Glutathione + H2O <=> R-S-Cysteinylglycine + L-Glutamate (R03916, EC 2.3.2.2). Catalysed by gamma-glutamyltranspeptidase / glutathione hydrolase: ggt, FND50_04115.
R-S-Cysteinylglycine => S-Substituted L-cysteine + Glycine. R-S-Cysteinylglycine + H2O <=> S-Substituted L-cysteine + Glycine (R04951, EC 3.4.11.1, 3.4.11.2). Catalysed by leucyl aminopeptidase: FND50_23720; aminopeptidase N: pepN.
NADP+ => NADPH. Isocitrate + NADP+ <=> 2-Oxoglutarate + CO2 + NADPH + H+ (R00267, EC 1.1.1.42). Catalysed by isocitrate dehydrogenase: FND50_13720, FND50_21545.
NADP+ => NADPH. 6-Phospho-D-gluconate + NADP+ <=> D-Ribulose 5-phosphate + CO2 + NADPH + H+ (R01528, EC 1.1.1.44). Catalysed by 6-phosphogluconate dehydrogenase: gnd (FND50_00665), gndA (FND50_18425), gnd (FND50_33515).
NADP+ => NADPH. beta-D-Glucose 6-phosphate + NADP+ <=> D-Glucono-1,5-lactone 6-phosphate + NADPH + H+ (R02736, EC 1.1.1.363, 1.1.1.49). Catalysed by glucose-6-phosphate 1-dehydrogenase: FND50_10550, FND50_18020, zwf (FND50_30040).
Putrescine => Spermidine. S-Adenosylmethioninamine + Putrescine <=> 5'-Methylthioadenosine + Spermidine (R01920, EC 2.5.1.16). Catalysed by spermidine synthase: FND50_29760.
Cadaverine => Aminopropylcadaverine. S-Adenosylmethioninamine + Cadaverine <=> 5'-Methylthioadenosine + Aminopropylcadaverine (R08359, EC 2.5.1.16). Catalysed by spermidine synthase: FND50_29760.
